# Degradation of aromatic compounds - Mycolicibacterium smegmatis MC2 155
KEGG pathway msm01220
Organism: Mycolicibacterium smegmatis MC2 155 (Prokaryotes > Bacteria > Actinomycetota > Mycolicibacterium)
The steps and any description are KEGG's general ones. This genome's genes are matched to them by orthology.
Class: Pathway map

Microorganisms are known to be capable of degrading diverse chemical substances including man-made chemicals in the environment that are mostly aromatic compounds. This diagram illustrates combination patterns of reaction modules for biodegradation of aromatic compounds, consisting of three main types of ring dihydroxylation modules, followed by meta- or ortho-cleavage modules, together with an optional preprocessing module for converting methyl group to carboxyl group on the aromatic ring.

Benzoate degradation, benzoate => catechol / methylbenzoate => methylcatechol (module M00551, partly present):
1. Benzoate => (1R,6S)-1,6-Dihydroxycyclohexa-2,4-diene-1-carboxylate. Benzoate + NADH + H+ + Oxygen <=> (1R,6S)-1,6-Dihydroxycyclohexa-2,4-diene-1-carboxylate + NAD+ (R05621, EC 1.14.12.10). Catalysed by benzoate/toluate 1,2-dioxygenase subunit alpha: MSMEG_1908; benzoate/toluate 1,2-dioxygenase subunit beta: MSMEG_1907; benzoate/toluate 1,2-dioxygenase reductase component: MSMEG_1906.
2. (1R,6S)-1,6-Dihydroxycyclohexa-2,4-diene-1-carboxylate => Catechol. Reaction R00813. No gene is listed for this step.
3. New starting compound: Toluate => cis-1,2-Dihydroxy-4-methylcyclohexa-3,5-diene-1-carboxylate. Toluate + Oxygen + NADH + H+ <=> cis-1,2-Dihydroxy-4-methylcyclohexa-3,5-diene-1-carboxylate + NAD+ (R05290, EC 1.14.12.-). Catalysed by benzoate/toluate 1,2-dioxygenase subunit alpha: MSMEG_1908; benzoate/toluate 1,2-dioxygenase subunit beta: MSMEG_1907; benzoate/toluate 1,2-dioxygenase reductase component: MSMEG_1906.
4. cis-1,2-Dihydroxy-4-methylcyclohexa-3,5-diene-1-carboxylate => 4-Methylcatechol. Reaction R05292. No gene is listed for this step.
5. New starting compound: o-Toluate => 1,2-Dihydroxy-6-methylcyclohexa-3,5-dienecarboxylate. o-Toluate + Oxygen + NADH + H+ <=> 1,2-Dihydroxy-6-methylcyclohexa-3,5-dienecarboxylate + NAD+ (R05428, EC 1.14.12.-). Catalysed by benzoate/toluate 1,2-dioxygenase subunit alpha: MSMEG_1908; benzoate/toluate 1,2-dioxygenase subunit beta: MSMEG_1907; benzoate/toluate 1,2-dioxygenase reductase component: MSMEG_1906.
6. 1,2-Dihydroxy-6-methylcyclohexa-3,5-dienecarboxylate => 2,3-Dihydroxytoluene. Reaction R05314. No gene is listed for this step.
7. New starting compound: m-Methylbenzoate => 1,6-Dihydroxy-5-methylcyclohexa-2,4-dienecarboxylate. m-Methylbenzoate + NADH + Oxygen + H+ <=> 1,6-Dihydroxy-5-methylcyclohexa-2,4-dienecarboxylate + NAD+ (R05665, EC 1.14.12.-). Catalysed by benzoate/toluate 1,2-dioxygenase subunit alpha: MSMEG_1908; benzoate/toluate 1,2-dioxygenase subunit beta: MSMEG_1907; benzoate/toluate 1,2-dioxygenase reductase component: MSMEG_1906.
8. 1,6-Dihydroxy-5-methylcyclohexa-2,4-dienecarboxylate => 2,3-Dihydroxytoluene. Reaction R05309. No gene is listed for this step.

Catechol ortho-cleavage, catechol => 3-oxoadipate (module M00568, partly present):
1. Catechol => cis,cis-Muconate. Catechol + Oxygen <=> cis,cis-Muconate (R00817, EC 1.13.11.1). Catalysed by catechol 1,2-dioxygenase: catA (MSMEG_1911).
2. cis,cis-Muconate => (S)-5-Oxo-2,5-dihydrofuran-2-acetate. Reaction R06989. No gene is listed for this step.
3. (S)-5-Oxo-2,5-dihydrofuran-2-acetate => 2-Oxo-2,3-dihydrofuran-5-acetate. Reaction R06990. No gene is listed for this step.
4. 2-Oxo-2,3-dihydrofuran-5-acetate => 3-Oxoadipate. 2-Oxo-2,3-dihydrofuran-5-acetate + H2O <=> 3-Oxoadipate (R02991, EC 3.1.1.24). Catalysed by 3-oxoadipate enol-lactonase: pcaD (MSMEG_1897).

Further reactions:
- Acetaldehyde => Acetyl-CoA. Acetaldehyde + CoA + NAD+ <=> Acetyl-CoA + NADH + H+ (R00228, EC 1.2.1.10). Catalysed by acetaldehyde dehydrogenase: MSMEG_4149, MSMEG_5939.
- 4-Methylcatechol => 3-Methyl-cis,cis-hexadienedioate. 4-Methylcatechol + Oxygen <=> 3-Methyl-cis,cis-hexadienedioate (R05299, EC 1.13.11.1). Catalysed by catechol 1,2-dioxygenase: catA.
- Toluate => cis-1,2-Dihydroxy-4-methylcyclohexa-3,5-diene-1-carboxylate. Toluate + Oxygen + NADPH + H+ <=> cis-1,2-Dihydroxy-4-methylcyclohexa-3,5-diene-1-carboxylate + NADP+ (R05291, EC 1.14.12.-). Catalysed by benzoate/toluate 1,2-dioxygenase subunit alpha: MSMEG_1908; benzoate/toluate 1,2-dioxygenase subunit beta: MSMEG_1907; benzoate/toluate 1,2-dioxygenase reductase component: MSMEG_1906.
- 3,4-Dihydroxybenzoate => 3-Carboxy-cis,cis-muconate. 3,4-Dihydroxybenzoate + Oxygen <=> 3-Carboxy-cis,cis-muconate (R01631, EC 1.13.11.3). Catalysed by protocatechuate 3,4-dioxygenase, alpha subunit: pcaG (MSMEG_2602); protocatechuate 3,4-dioxygenase, beta subunit: pcaH (MSMEG_2601).
- 3-Carboxy-cis,cis-muconate => 2-Carboxy-2,5-dihydro-5-oxofuran-2-acetate. 2-Carboxy-2,5-dihydro-5-oxofuran-2-acetate <=> 3-Carboxy-cis,cis-muconate (R03307, EC 5.5.1.2). Catalysed by 3-carboxy-cis,cis-muconate cycloisomerase: pcaB (MSMEG_2603).
- Benzoate => (1R,6S)-1,6-Dihydroxycyclohexa-2,4-diene-1-carboxylate. Benzoate + NADPH + H+ + Oxygen <=> (1R,6S)-1,6-Dihydroxycyclohexa-2,4-diene-1-carboxylate + NADP+ (R05622, EC 1.14.12.10). Catalysed by benzoate/toluate 1,2-dioxygenase subunit alpha: MSMEG_1908; benzoate/toluate 1,2-dioxygenase subunit beta: MSMEG_1907; benzoate/toluate 1,2-dioxygenase reductase component: MSMEG_1906.
- Cyclohexanone => epsilon-Caprolactone. Cyclohexanone + Oxygen + NADPH + H+ <=> epsilon-Caprolactone + NADP+ + H2O (R02231, EC 1.14.13.22). Catalysed by cyclohexanone monooxygenase: MSMEG_2567, MSMEG_5625.
- epsilon-Caprolactone => 6-Hydroxyhexanoic acid. epsilon-Caprolactone + H2O <=> 6-Hydroxyhexanoic acid (R03751, EC 3.1.1.17, 3.1.1.83). Catalysed by gluconolactonase: MSMEG_1274; epsilon-lactone hydrolase: MSMEG_3010.
- 2-Chloromaleylacetate => 2-Maleylacetate. 2-Chloromaleylacetate + NADH <=> 2-Maleylacetate + NAD+ + Cl- (R05355, EC 1.3.1.32). Catalysed by maleylacetate reductase: MSMEG_6712.
- (4R,7R)-4-Isopropenyl-7-methyl-2-oxo-oxepanone => (3R)-6-Hydroxy-3-isopropenyl-heptanoate. (4R,7R)-4-Isopropenyl-7-methyl-2-oxo-oxepanone + H2O <=> (3R)-6-Hydroxy-3-isopropenyl-heptanoate (R06390, EC 3.1.1.83). Catalysed by epsilon-lactone hydrolase: MSMEG_3010.
- 1-Hydroxymethylnaphthalene => 1-Naphthaldehyde. 1-Hydroxymethylnaphthalene + NAD+ <=> 1-Naphthaldehyde + NADH + H+ (R06917, EC 1.1.1.1). Catalysed by alcohol dehydrogenase: MSMEG_2048; S-(hydroxymethyl)glutathione dehydrogenase / alcohol dehydrogenase: MSMEG_0217, MSMEG_5866; alcohol dehydrogenase, propanol-preferring: MSMEG_3615, MSMEG_3915, MSMEG_6833.
- (2-Naphthyl)methanol => 2-Naphthaldehyde. (2-Naphthyl)methanol + NAD+ <=> 2-Naphthaldehyde + NADH + H+ (R06927, EC 1.1.1.1). Catalysed by alcohol dehydrogenase: MSMEG_2048; S-(hydroxymethyl)glutathione dehydrogenase / alcohol dehydrogenase: MSMEG_0217, MSMEG_5866; alcohol dehydrogenase, propanol-preferring: MSMEG_3615, MSMEG_3915, MSMEG_6833.
- 2-Bromomaleylacetate => 2-Maleylacetate. 2-Bromomaleylacetate + NADH + H+ <=> 2-Maleylacetate + NAD+ + Bromide (R07781, EC 1.3.1.32). Catalysed by maleylacetate reductase: MSMEG_6712.
- 2-Fluorobenzoate => 6-Fluorocyclohexadiene-cis,cis-1,2-diol-1-carboxylate. 2-Fluorobenzoate + NADH + H+ + Oxygen <=> 6-Fluorocyclohexadiene-cis,cis-1,2-diol-1-carboxylate + NAD+ (R08101, EC 1.14.12.10). Catalysed by benzoate/toluate 1,2-dioxygenase subunit alpha: MSMEG_1908; benzoate/toluate 1,2-dioxygenase subunit beta: MSMEG_1907; benzoate/toluate 1,2-dioxygenase reductase component: MSMEG_1906.
- 3-Fluorobenzoate => 5-Fluorocyclohexadiene-cis,cis-1,2-diol-1-carboxylate. 3-Fluorobenzoate + NADH + H+ + Oxygen <=> 5-Fluorocyclohexadiene-cis,cis-1,2-diol-1-carboxylate + NAD+ (R08109, EC 1.14.12.10). Catalysed by benzoate/toluate 1,2-dioxygenase subunit alpha: MSMEG_1908; benzoate/toluate 1,2-dioxygenase subunit beta: MSMEG_1907; benzoate/toluate 1,2-dioxygenase reductase component: MSMEG_1906.
- 4-Fluorobenzoate => 4-Fluorocyclohexadiene-cis,cis-1,2-diol-1-carboxylate. 4-Fluorobenzoate + NADH + H+ + Oxygen <=> 4-Fluorocyclohexadiene-cis,cis-1,2-diol-1-carboxylate + NAD+ (R08110, EC 1.14.12.10). Catalysed by benzoate/toluate 1,2-dioxygenase subunit alpha: MSMEG_1908; benzoate/toluate 1,2-dioxygenase subunit beta: MSMEG_1907; benzoate/toluate 1,2-dioxygenase reductase component: MSMEG_1906.

Other genes on the map:
- MSMEG_0294
- MSMEG_0527
- MSMEG_1460
- MSMEG_1462
- MSMEG_1912
- MSMEG_2034
- MSMEG_2530
- MSMEG_2604
- MSMEG_2891
- MSMEG_3594
- MSMEG_4039
- MSMEG_4045
- MSMEG_4150
- MSMEG_4165
- MSMEG_4376
- MSMEG_4800
- MSMEG_4839
- MSMEG_4865
- MSMEG_4866
- MSMEG_4867
- MSMEG_5814
- MSMEG_5856
- MSMEG_5937
- MSMEG_5940
- MSMEG_6036
- MSMEG_6037
- MSMEG_6150
- MSMEG_6536
- MSMEG_6538
- MSMEG_6797

Modules complete in this genome:
- Trans-cinnamate degradation, trans-cinnamate => acetyl-CoA (M00545)
